Chloroalkane and chloroalkene degradation in an organism or community that the file does not name
Subsystem of metabat1.59-curated (gzampieri/syntrophy), a genome-scale metabolic model of an organism or community that the file does not name. It holds 4 reactions and 5 genes.
The model file names no subsystems; reactions are grouped by the subsystem or pathway that their identifiers have in BiGG, VMH, KEGG or MetaCyc, so a group may be only a fragment of its pathway.

1. Chloroacetaldehyde:NAD+ oxidoreductase, EC 1.2.1.3, 1.1.1.70
   H2O + NAD + 2-Chloroethanal <=> 2 H+ + NADH + Chloroacetic acid  (cytosol)
   Genes: metabat1_59__contig889_1186

2. reduced ferredoxin:acetylene oxidoreductase (ATP-hydrolysing), EC 1.18.6.1
   8 H2O + 8 ATP + 4 Reducedferredoxin + Ethyne => 4 H+ + 8 ADP + 8 Phosphate + H2 + 4 Oxidizedferredoxin + Ethylene  (cytosol)
   Genes: (metabat1_59__contig889_1515 or metabat1_59__contig889_616) and (metabat1_59__contig889_608 or metabat1_59__contig889_613)

3. trans-3-Chloro-2-propene-1-ol:NAD+ oxidoreductase, EC 1.1.1.1
   NAD + trans-3-Chloro-2-propene-1-ol <=> H+ + NADH + 3-Chloroallyl aldehyde  (cytosol)

4. cis-3-Chloro-2-propene-1-ol:NAD+ oxidoreductase, EC 1.1.1.1
   NAD + cis-3-Chloro-2-propene-1-ol <=> H+ + NADH + cis-3-Chloroallyl aldehyde  (cytosol)